The Consensus Genome-Scale Metabolic Model of Yeast (hongzhonglu/digital_cell_course): Complex alcohol metabolism
Organism: Saccharomyces cerevisiae S288C
8 reactions and 10 genes.

reaction | equation | compartment | EC | gene rule | PMID
r_0062: 3-methyl-2-oxobutanoate decarboxylase | 3-methyl-2-oxobutanoate + H+ -> CO2 + isobutyraldehyde | cytoplasm | 4.1.1.-, 4.1.1.1, 4.1.1.43, 4.1.1.74 | PDC6 or PDC1 or PDC5 | 12902239
r_0182: aldehyde dehydrogenase (isobutyl alcohol, NAD) | H+ + isobutyraldehyde + NADH -> isobutanol + NAD | cytoplasm | 1.1.1.-, 1.1.1.1, 1.1.1.284 | ADH5 or SFA1 or ADH1 | 12702265
r_0184: aldehyde dehydrogenase (isobutyl alcohol, NADP) | H+ + isobutyraldehyde + NADPH -> isobutanol + NADP(+) | cytoplasm | 1.1.1.2 | ADH7 or ADH6 | 11742541, 12423374
r_0064: 3-methyl-2-oxopentanoate decarboxylase | (S)-3-methyl-2-oxopentanoate + H+ -> 2-methylbutanal + CO2 | cytoplasm | 4.1.1.-, 4.1.1.1, 4.1.1.43, 4.1.1.74 | THI3 or PDC6 or PDC1 or PDC5 | 12902239
r_0166: aldehyde dehydrogenase (2-methylbutanol, NAD) | 2-methylbutanal + H+ + NADH -> 2-methylbutanol + NAD | cytoplasm | 1.1.1.-, 1.1.1.1, 1.1.1.284 | ADH5 or SFA1 or ADH1 | 12702265
r_0168: aldehyde dehydrogenase (2-methylbutanol, NADP) | 2-methylbutanal + H+ + NADPH -> 2-methylbutanol + NADP(+) | cytoplasm | 1.1.1.-, 1.1.1.2 | ADH7 or YPR1 or ADH6 | 12210903, 12423374
r_0179: aldehyde dehydrogenase (isoamyl alcohol, NAD) | 3-methylbutanal + H+ + NADH -> isoamylol + NAD | cytoplasm | 1.1.1.-, 1.1.1.1, 1.1.1.284 | ADH5 or SFA1 or ADH1 | 12702265
r_0181: aldehyde dehydrogenase (isoamyl alcohol, NADP) | 3-methylbutanal + H+ + NADPH -> isoamylol + NADP(+) | cytoplasm | 1.1.1.2 | ADH7 or ADH6 | 11742541, 12423374